Transport reactions in Homo sapiens (part 12 of 21)
Subsystem of blankName (saracardoso/Metabolic_Models), a genome-scale metabolic model of Homo sapiens. It holds 4034 reactions and 586 genes.

reaction | equation | compartment | EC | gene rule | PMID
MAR09750 | (9E)-tetradecenoic acid [lysosome] => (9E)-tetradecenoic acid [cytosol] | several | - | - | - Closed in the default model.
MAR09751 | (9Z,12Z,15Z,18Z)-TTA [lysosome] => (9Z,12Z,15Z,18Z)-TTA [cytosol] | several | - | - | - Closed in the default model.
MAR09752 | (9Z,12Z,15Z,18Z,21Z)-TPA [lysosome] => (9Z,12Z,15Z,18Z,21Z)-TPA [cytosol] | several | - | - | - Closed in the default model.
MAR09753 | 10,13,16,19-docosatetraenoic acid [lysosome] => 10,13,16,19-docosatetraenoic acid [cytosol] | several | - | - | - Closed in the default model.
MAR09754 | 10,13,16-docosatriynoic acid [lysosome] => 10,13,16-docosatriynoic acid [cytosol] | several | - | - | - Closed in the default model.
MAR09755 | 12,15,18,21-tetracosatetraenoic acid [lysosome] => 12,15,18,21-tetracosatetraenoic acid [cytosol] | several | - | - | - Closed in the default model.
MAR09756 | 13,16,19-docosatrienoic acid [lysosome] => 13,16,19-docosatrienoic acid [cytosol] | several | - | - | - Closed in the default model.
MAR09757 | 7-palmitoleic acid [lysosome] => 7-palmitoleic acid [cytosol] | several | - | - | - Closed in the default model.
MAR09758 | 8,11-eicosadienoic acid [lysosome] => 8,11-eicosadienoic acid [cytosol] | several | - | - | - Closed in the default model.
MAR09759 | 9-eicosenoic acid [lysosome] => 9-eicosenoic acid [cytosol] | several | - | - | - Closed in the default model.
MAR09760 | 9-heptadecylenic acid [lysosome] => 9-heptadecylenic acid [cytosol] | several | - | - | - Closed in the default model.
MAR09761 | adrenic acid [lysosome] => adrenic acid [cytosol] | several | - | - | - Closed in the default model.
MAR09762 | arachidonate [lysosome] => arachidonate [cytosol] | several | - | - | - Closed in the default model.
MAR09763 | behenic acid [lysosome] => behenic acid [cytosol] | several | - | - | - Closed in the default model.
MAR09764 | cerotic acid [lysosome] => cerotic acid [cytosol] | several | - | - | - Closed in the default model.
MAR09765 | cis-cetoleic acid [lysosome] => cis-cetoleic acid [cytosol] | several | - | - | - Closed in the default model.
MAR09766 | cis-erucic acid [lysosome] => cis-erucic acid [cytosol] | several | - | - | - Closed in the default model.
MAR09767 | cis-gondoic acid [lysosome] => cis-gondoic acid [cytosol] | several | - | - | - Closed in the default model.
MAR09768 | cis-vaccenic acid [lysosome] => cis-vaccenic acid [cytosol] | several | - | - | - Closed in the default model.
MAR09769 | DHA [lysosome] => DHA [cytosol] | several | - | - | - Closed in the default model.
MAR09770 | dihomo-gamma-linolenate [lysosome] => dihomo-gamma-linolenate [cytosol] | several | - | - | - Closed in the default model.
MAR09771 | DPA [lysosome] => DPA [cytosol] | several | - | - | - Closed in the default model.
MAR09772 | eicosanoate [lysosome] => eicosanoate [cytosol] | several | - | - | - Closed in the default model.
MAR09773 | elaidate [lysosome] => elaidate [cytosol] | several | - | - | - Closed in the default model.
MAR09774 | EPA [lysosome] => EPA [cytosol] | several | - | - | - Closed in the default model.
MAR09775 | gamma-linolenate [lysosome] => gamma-linolenate [cytosol] | several | - | - | - Closed in the default model.
MAR09776 | henicosanoic acid [lysosome] => henicosanoic acid [cytosol] | several | - | - | - Closed in the default model.
MAR09777 | lauric acid [lysosome] => lauric acid [cytosol] | several | - | - | - Closed in the default model.
MAR09778 | lignocerate [lysosome] => lignocerate [cytosol] | several | - | - | - Closed in the default model.
MAR09779 | linoleate [lysosome] => linoleate [cytosol] | several | - | - | - Closed in the default model.
MAR09780 | linolenate [lysosome] => linolenate [cytosol] | several | - | - | - Closed in the default model.
MAR09781 | margaric acid [lysosome] => margaric acid [cytosol] | several | - | - | - Closed in the default model.
MAR09782 | mead acid [lysosome] => mead acid [cytosol] | several | - | - | - Closed in the default model.
MAR09783 | myristic acid [lysosome] => myristic acid [cytosol] | several | - | - | - Closed in the default model.
MAR09784 | nervonic acid [lysosome] => nervonic acid [cytosol] | several | - | - | - Closed in the default model.
MAR00339 | ATP [cytosol] + H2O [cytosol] + nervonic acid [cytosol] => ADP [cytosol] + H+ [cytosol] + nervonic acid [extracellular] + Pi [cytosol] | several | - | ABCA1 | -
MAR00336 | nervonic acid [extracellular] => nervonic acid [cytosol] | several | - | SLC27A6 or FABP3 or SLC27A1 or CD36 or SLC27A3 or FABP2 or FABP1 or FABP7 or FABP5 or SLC27A4 or FABP6 or FABP4 or FABP12 or FABP9 | -
MAR08947 | Na+ [extracellular] + nervonic acid [extracellular] => Na+ [cytosol] + nervonic acid [cytosol] | several | 6.2.1.- | SLC27A6 or SLC27A1 or SLC27A3 or SLC27A4 | - Closed in the default model.
Transport of 15-Tetracosenoate, Diffusion | ATP [cytosol] + H2O [cytosol] + nervonic acid [extracellular] => ADP [cytosol] + H+ [cytosol] + nervonic acid [cytosol] + Pi [cytosol] | several | - | SLC27A5 or SLC27A6 or SLC27A1 or SLC27A2 or SLC27A3 or SLC27A4 | 16868315, 17901542, 16357361, 17495600 Closed in the default model.
MAR09785 | nonadecylic acid [lysosome] => nonadecylic acid [cytosol] | several | - | - | - Closed in the default model.
MAR00281 | ATP [cytosol] + H2O [cytosol] + nonadecylic acid [cytosol] => ADP [cytosol] + H+ [cytosol] + nonadecylic acid [extracellular] + Pi [cytosol] | several | - | ABCA1 | -
MAR00278 | nonadecylic acid [extracellular] => nonadecylic acid [cytosol] | several | - | SLC27A6 or FABP3 or SLC27A1 or CD36 or SLC27A3 or FABP2 or FABP1 or FABP7 or FABP5 or SLC27A4 or FABP6 or FABP4 or FABP12 or FABP9 | -
MAR09786 | oleate [lysosome] => oleate [cytosol] | several | - | - | - Closed in the default model.
MAR00265 | ATP [cytosol] + H2O [cytosol] + oleate [cytosol] => ADP [cytosol] + H+ [cytosol] + oleate [extracellular] + Pi [cytosol] | several | - | ABCA1 | 16858612
MAR00262 | oleate [extracellular] => oleate [cytosol] | several | - | SLC27A6 or FABP3 or SLC27A1 or CD36 or SLC27A3 or FABP2 or FABP1 or FABP7 or FABP5 or SLC27A4 or FABP6 or FABP4 or FABP12 or FABP9 | 12883891, 12856180, 11023036, 1554704, 18021224, 4553030, 793184, 8725559, 8781017, 12739169
Transport of Octadecenoyl Coeznyme A into the Enterocytes | 2 oleate [cytosol] => 2 oleate [endoplasmic reticulum] | several | - | FABP1 | 9555061, 18511927, 9054409, 9082452, 19019918 Closed in the default model.
MAR08940 | Na+ [extracellular] + oleate [extracellular] => Na+ [cytosol] + oleate [cytosol] | several | 6.2.1.- | SLC27A6 or SLC27A1 or SLC27A3 or SLC27A4 | - Closed in the default model.
Uptake of Octadecenoate | ATP [cytosol] + CoA [cytosol] + oleate [extracellular] => AMP [cytosol] + oleoyl-CoA [cytosol] + PPi [cytosol] | several | - | SLC27A4 | 10518211, 20086080, 12856180, 26635907
Fatty Acid Intracellular Transport | oleoyl-CoA [cytosol] <=> oleoyl-CoA [peroxisome] | several | - | - | -
Postulated Transport Reaction | oleoyl-CoA [cytosol] <=> oleoyl-CoA [mitochondria] | several | 2.3.1.86 | - | -
MAR09787 | omega-3-arachidonic acid [lysosome] => omega-3-arachidonic acid [cytosol] | several | - | - | - Closed in the default model.
MAR00359 | ATP [cytosol] + H2O [cytosol] + omega-3-arachidonic acid [cytosol] => ADP [cytosol] + H+ [cytosol] + omega-3-arachidonic acid [extracellular] + Pi [cytosol] | several | - | ABCA1 | -
MAR00356 | omega-3-arachidonic acid [extracellular] => omega-3-arachidonic acid [cytosol] | several | - | SLC27A6 or FABP3 or SLC27A1 or CD36 or SLC27A3 or FABP2 or FABP1 or FABP7 or FABP5 or SLC27A4 or FABP6 or FABP4 or FABP12 or FABP9 | -
MAR09788 | palmitate [lysosome] => palmitate [cytosol] | several | - | - | - Closed in the default model.
MAR09789 | palmitolate [lysosome] => palmitolate [cytosol] | several | - | - | - Closed in the default model.
MAR09790 | pentadecylic acid [lysosome] => pentadecylic acid [cytosol] | several | - | - | - Closed in the default model.
MAR00215 | ATP [cytosol] + H2O [cytosol] + pentadecylic acid [cytosol] => ADP [cytosol] + H+ [cytosol] + pentadecylic acid [extracellular] + Pi [cytosol] | several | - | ABCA1 | -
MAR00212 | pentadecylic acid [extracellular] => pentadecylic acid [cytosol] | several | - | SLC27A6 or FABP3 or SLC27A1 or CD36 or SLC27A3 or FABP2 or FABP1 or FABP7 or FABP5 or SLC27A4 or FABP6 or FABP4 or FABP12 or FABP9 | -
MAR09791 | physeteric acid [lysosome] => physeteric acid [cytosol] | several | - | - | - Closed in the default model.
MAR00211 | ATP [cytosol] + H2O [cytosol] + physeteric acid [cytosol] => ADP [cytosol] + H+ [cytosol] + physeteric acid [extracellular] + Pi [cytosol] | several | - | ABCA1 | -
MAR00208 | physeteric acid [extracellular] => physeteric acid [cytosol] | several | - | SLC27A6 or FABP3 or SLC27A1 or CD36 or SLC27A3 or FABP2 or FABP1 or FABP7 or FABP5 or SLC27A4 or FABP6 or FABP4 or FABP12 or FABP9 | -
MAR09792 | stearate [lysosome] => stearate [cytosol] | several | - | - | - Closed in the default model.
MAR00253 | ATP [cytosol] + H2O [cytosol] + stearate [cytosol] => ADP [cytosol] + H+ [cytosol] + Pi [cytosol] + stearate [extracellular] | several | - | ABCA1 | 16858612
MAR00248 | stearate [extracellular] => stearate [cytosol] | several | - | SLC27A6 or FABP3 or SLC27A1 or CD36 or SLC27A3 or FABP2 or FABP1 or FABP7 or FABP5 or SLC27A4 or FABP6 or FABP4 or FABP12 or FABP9 | 12883891, 12856180, 11023036, 1554704, 18021224, 4553030, 793184, 8725559, 8781017, 12739169 Closed in the default model.
MAR08941 | Na+ [extracellular] + stearate [extracellular] => Na+ [cytosol] + stearate [cytosol] | several | 6.2.1.- | SLC27A6 or SLC27A1 or SLC27A3 or SLC27A4 | - Closed in the default model.
Uptake of Octadecanoate (N-C18:0) | ATP [cytosol] + CoA [cytosol] + stearate [extracellular] => AMP [cytosol] + PPi [cytosol] + stearoyl-CoA [cytosol] | several | - | - | 10518211, 20086080, 12856180, 26635907 Closed in the default model.
Fatty Acid Intracellular Transport | stearoyl-CoA [cytosol] => stearoyl-CoA [peroxisome] | several | 2.4.99.7 | - | - Closed in the default model.
Transport of Stearoyl Coenzyme A from Cytosol to Peroxisomes | ATP [cytosol] + H2O [cytosol] + stearoyl-CoA [cytosol] => ADP [cytosol] + H+ [cytosol] + Pi [cytosol] + stearoyl-CoA [peroxisome] | several | - | ABCD1 | - Closed in the default model.
MAR09793 | stearidonic acid [lysosome] => stearidonic acid [cytosol] | several | - | SLC27A5 | - Closed in the default model.
MAR00355 | ATP [cytosol] + H2O [cytosol] + stearidonic acid [cytosol] => ADP [cytosol] + H+ [cytosol] + Pi [cytosol] + stearidonic acid [extracellular] | several | - | ABCA1 | -
MAR00352 | stearidonic acid [extracellular] => stearidonic acid [cytosol] | several | - | SLC27A6 or FABP3 or SLC27A1 or CD36 or SLC27A3 or FABP2 or FABP1 or FABP7 or FABP5 or SLC27A4 or FABP6 or FABP4 or FABP12 or FABP9 | -
MAR09794 | tricosanoic acid [lysosome] => tricosanoic acid [cytosol] | several | - | - | - Closed in the default model.
MAR00329 | ATP [cytosol] + H2O [cytosol] + tricosanoic acid [cytosol] => ADP [cytosol] + H+ [cytosol] + Pi [cytosol] + tricosanoic acid [extracellular] | several | - | ABCA1 | -
MAR00326 | tricosanoic acid [extracellular] => tricosanoic acid [cytosol] | several | - | SLC27A6 or FABP3 or SLC27A1 or CD36 or SLC27A3 or FABP2 or FABP1 or FABP7 or FABP5 or SLC27A4 or FABP6 or FABP4 or FABP12 or FABP9 | -
MAR09795 | tridecylic acid [lysosome] => tridecylic acid [cytosol] | several | - | - | - Closed in the default model.
MAR00194 | ATP [cytosol] + H2O [cytosol] + tridecylic acid [cytosol] => ADP [cytosol] + H+ [cytosol] + Pi [cytosol] + tridecylic acid [extracellular] | several | - | ABCA1 | -
MAR00191 | tridecylic acid [extracellular] => tridecylic acid [cytosol] | several | - | SLC27A6 or FABP3 or SLC27A1 or CD36 or SLC27A3 or FABP2 or FABP1 or FABP7 or FABP5 or SLC27A4 or FABP6 or FABP4 or FABP12 or FABP9 | -
MAR09796 | ximenic acid [lysosome] => ximenic acid [cytosol] | several | - | - | - Closed in the default model.
MAR00347 | ATP [cytosol] + H2O [cytosol] + ximenic acid [cytosol] => ADP [cytosol] + H+ [cytosol] + Pi [cytosol] + ximenic acid [extracellular] | several | - | ABCA1 | -
MAR00344 | ximenic acid [extracellular] => ximenic acid [cytosol] | several | - | SLC27A6 or FABP3 or SLC27A1 or CD36 or SLC27A3 or FABP2 or FABP1 or FABP7 or FABP5 or SLC27A4 or FABP6 or FABP4 or FABP12 or FABP9 | -
MAR00731 | ceramide pool [cytosol] => ceramide pool [Golgi apparatus] | several | - | CERT1 | - Closed in the default model.
MAR00732 | CoA [cytosol] <=> CoA [Golgi apparatus] | several | - | - | -
MAR00918 | UDP-galactose [cytosol] + UMP [Golgi apparatus] <=> UDP-galactose [Golgi apparatus] + UMP [cytosol] | several | - | SLC35A3 or SLC35D2 or SLC35B4 or SLC35D2-HSD17B3 | -
MAR07715 | UMP [cytosol] => UMP [lysosome] | several | - | - | - Closed in the default model.
MAR07204 | UDP-glucuronate [cytosol] + UMP [Golgi apparatus] <=> UDP-glucuronate [Golgi apparatus] + UMP [cytosol] | several | - | - | -
MAR07433 | UDP-N-acetyl-D-galactosamine [cytosol] + UMP [Golgi apparatus] <=> UDP-N-acetyl-D-galactosamine [Golgi apparatus] + UMP [cytosol] | several | - | SLC35A2 | -
MAR07434 | UDP-N-acetylglucosamine [cytosol] + UMP [Golgi apparatus] <=> UDP-N-acetylglucosamine [Golgi apparatus] + UMP [cytosol] | several | - | SLC35D2 or SLC35D2-HSD17B3 | -
MAR04879 | UDP-glucose [cytosol] + UMP [endoplasmic reticulum] <=> UDP-glucose [endoplasmic reticulum] + UMP [cytosol] | several | - | - | 9759482
MAR04880 | UDP-glucuronate [cytosol] + UMP [endoplasmic reticulum] <=> UDP-glucuronate [endoplasmic reticulum] + UMP [cytosol] | several | - | SLC35D1 | 9759482
MAR08859 | UMP [cytosol] => UMP [endoplasmic reticulum] | several | - | - | - Closed in the default model.
MAR04881 | UDP-N-acetylglucosamine [cytosol] + UMP [endoplasmic reticulum] => UDP-N-acetylglucosamine [endoplasmic reticulum] + UMP [cytosol] | several | - | SLC35D2 or SLC35D2-HSD17B3 | 12759756, 17466261, 9759482
MAR06385 | UDP-galactose [cytosol] + UMP [endoplasmic reticulum] => UDP-galactose [endoplasmic reticulum] + UMP [cytosol] | several | - | SLC35A2 | 12759756
MAR04892 | H2O [cytosol] <=> H2O [Golgi apparatus] | several | - | - | -
MAR04955 | disialyl-T antigen [Golgi apparatus] => disialyl-T antigen [cytosol] | several | - | - | - Closed in the default model.
MAR07173 | disialyl-T antigen [cytosol] => disialyl-T antigen [extracellular] | several | - | - | - Closed in the default model.
MAR07201 | Xyl-L-Ser-[protein] [endoplasmic reticulum] => Xyl-L-Ser-[protein] [Golgi apparatus] | several | - | - | -
MAR07431 | [protein]-L-serine [cytosol] => [protein]-L-serine [Golgi apparatus] | several | - | - | - Closed in the default model.
MAR07437 | sialyl-Tn antigen [Golgi apparatus] => sialyl-Tn antigen [cytosol] | several | - | - | - Closed in the default model.
MAR07184 | sialyl-Tn antigen [cytosol] => sialyl-Tn antigen [extracellular] | several | - | - | - Closed in the default model.
MAR07693 | CMP [Golgi apparatus] + CMP-N-acetylneuraminate [cytosol] <=> CMP [cytosol] + CMP-N-acetylneuraminate [Golgi apparatus] | several | - | SLC35A1 | -
MAR07740 | PAPS [cytosol] <=> PAPS [Golgi apparatus] | several | - | SLC35B2 | -
MAR07743 | GDP [cytosol] + H+ [cytosol] <=> GDP [Golgi apparatus] + H+ [Golgi apparatus] | several | - | KPNA6 or XPO7 or XPO6 | -
MAR07793 | H+ [cytosol] <=> H+ [Golgi apparatus] | several | - | - | -
MAR08084 | cGMP [cytosol] => cGMP [Golgi apparatus] | several | - | - | - Closed in the default model.
MAR08086 | cAMP [cytosol] => cAMP [Golgi apparatus] | several | - | - | - Closed in the default model.
MAR08146 | glucosylceramide pool [cytosol] => glucosylceramide pool [Golgi apparatus] | several | - | CERT1 | - Closed in the default model.
MAR08153 | gal-glcnac-gal-globoside [cytosol] => gal-glcnac-gal-globoside [Golgi apparatus] | several | - | - | - Closed in the default model.
MAR08157 | sialyl(1,3)-sialyl(2,6)-galactosylgloboside [cytosol] => sialyl(1,3)-sialyl(2,6)-galactosylgloboside [Golgi apparatus] | several | - | - | - Closed in the default model.
MAR08160 | sialyl(2,3)-sialyl(2,6)-galactosylgloboside [cytosol] => sialyl(2,3)-sialyl(2,6)-galactosylgloboside [Golgi apparatus] | several | - | - | - Closed in the default model.
MAR08163 | disialylgalactosylgloboside [cytosol] <=> disialylgalactosylgloboside [Golgi apparatus] | several | - | - | -
MAR08195 | beta-GalNAc-globoside [cytosol] => beta-GalNAc-globoside [Golgi apparatus] | several | - | - | - Closed in the default model.
MAR08199 | alpha-GalNAc-globoside [cytosol] <=> alpha-GalNAc-globoside [Golgi apparatus] | several | - | - | -
MAR08205 | D-galactosyl-N-acylsphingosine [cytosol] <=> D-galactosyl-N-acylsphingosine [Golgi apparatus] | several | - | - | -
MAR08207 | sulfatide galactocerebroside [cytosol] <=> sulfatide galactocerebroside [Golgi apparatus] | several | - | - | -
MAR08213 | digalactosylceramidesulfate [cytosol] <=> digalactosylceramidesulfate [Golgi apparatus] | several | - | - | -
MAR08215 | digalactosylceramide [cytosol] <=> digalactosylceramide [Golgi apparatus] | several | - | - | -
MAR08222 | fucosyl-galactosylgloboside [cytosol] => fucosyl-galactosylgloboside [Golgi apparatus] | several | - | - | - Closed in the default model.
MAR08230 | 9-O-acetylated-GD3 [cytosol] <=> 9-O-acetylated-GD3 [Golgi apparatus] | several | - | - | -
MAR08232 | 9-O-acetylated-GT3 [cytosol] <=> 9-O-acetylated-GT3 [Golgi apparatus] | several | - | - | -
MAR08241 | SM pool [cytosol] => SM pool [Golgi apparatus] | several | - | - | - Closed in the default model.
Vesicle Transport of Sphingomyelin from Golgi to Extracellular | SM pool [Golgi apparatus] => SM pool [extracellular] | several | - | - | - Closed in the default model.
Endocytosis of Sphingomyelin | ATP [lysosome] + H2O [lysosome] + SM pool [extracellular] => ADP [lysosome] + H+ [lysosome] + Pi [lysosome] + SM pool [lysosome] | several | - | - | - Closed in the default model.
MAR08252 | galgalgalthcrm heparan sulfate [cytosol] => galgalgalthcrm heparan sulfate [Golgi apparatus] | several | - | - | - Closed in the default model.
MAR08265 | fucacgalfucgalacglcgalgluside heparan sulfate [cytosol] => fucacgalfucgalacglcgalgluside heparan sulfate [Golgi apparatus] | several | - | - | - Closed in the default model.
MAR08269 | fucgalfucgalacglcgalgluside heparan sulfate [cytosol] => fucgalfucgalacglcgalgluside heparan sulfate [Golgi apparatus] | several | - | - | - Closed in the default model.
MAR08272 | glycolipid [cytosol] => glycolipid [Golgi apparatus] | several | - | - | - Closed in the default model.
MAR08282 | galfuc12gal14acglcgalgluside heparan sulfate [cytosol] => galfuc12gal14acglcgalgluside heparan sulfate [Golgi apparatus] | several | - | - | - Closed in the default model.
MAR08289 | type III A glycolipid [cytosol] => type III A glycolipid [Golgi apparatus] | several | - | - | - Closed in the default model.
MAR08296 | type IIIAb [cytosol] => type IIIAb [Golgi apparatus] | several | - | - | - Closed in the default model.
MAR08299 | galfucgalacglcgal14acglcgalgluside heparan sulfate [cytosol] => galfucgalacglcgal14acglcgalgluside heparan sulfate [Golgi apparatus] | several | - | - | - Closed in the default model.
Blood Group Intracellular Transport | galfucgalacglcgal14acglcgalgluside heparan sulfate [Golgi apparatus] => G00083 [cytosol] | several | 3.2.1.23 | - | - Closed in the default model.
MAR09646 | G00083 [cytosol] => G00083 [extracellular] | several | - | - | - Closed in the default model.
MAR08303 | galgalfucfucgalacglcgalacglcgal14acglcgalgluside heparan sulfate [cytosol] => galgalfucfucgalacglcgalacglcgal14acglcgalgluside heparan sulfate [Golgi apparatus] | several | - | - | - Closed in the default model.
MAR08310 | fucfucfucgalacglc13galacglcgal14acglcgalgluside heparan sulfate [cytosol] <=> fucfucfucgalacglc13galacglcgal14acglcgalgluside heparan sulfate [Golgi apparatus] | several | - | - | -
MAR08312 | fucfuc132galacglcgal14acglcgalgluside heparan sulfate [cytosol] => fucfuc132galacglcgal14acglcgalgluside heparan sulfate [Golgi apparatus] | several | - | - | - Closed in the default model.
MAR08314 | fucfucfucgalacglcgal14acglcgalgluside heparan sulfate [cytosol] => fucfucfucgalacglcgal14acglcgalgluside heparan sulfate [Golgi apparatus] | several | - | - | - Closed in the default model.
MAR08320 | IV3Neu5Ac,III4Fuc-Lc4Cer [cytosol] <=> IV3Neu5Ac,III4Fuc-Lc4Cer [Golgi apparatus] | several | - | - | -
MAR08323 | lacto-N-fucopentaosyl-III-ceramide [cytosol] => lacto-N-fucopentaosyl-III-ceramide [Golgi apparatus] | several | - | - | - Closed in the default model.
MAR08328 | 3,8-LD1 [cytosol] => 3,8-LD1 [Golgi apparatus] | several | - | - | - Closed in the default model.
MAR08335 | III3Fuc-nLc6Cer [cytosol] => III3Fuc-nLc6Cer [Golgi apparatus] | several | - | - | - Closed in the default model.
MAR08338 | VI3NeuAc-nLc6Cer [cytosol] => VI3NeuAc-nLc6Cer [Golgi apparatus] | several | - | - | - Closed in the default model.
MAR08793 | PAP [Golgi apparatus] => PAP [cytosol] | several | - | - | -
MAR08834 | Pi [Golgi apparatus] => Pi [cytosol] | several | - | - | -
MAR08874 | IV3NeuAc,III3Fuc-nLc4Cer [cytosol] => IV3NeuAc,III3Fuc-nLc4Cer [Golgi apparatus] | several | - | - | - Closed in the default model.
MAR08880 | GD1beta [cytosol] => GD1beta [Golgi apparatus] | several | - | - | - Closed in the default model.
MAR08882 | GD1c [cytosol] <=> GD1c [Golgi apparatus] | several | - | - | -
MAR08895 | GP1calpha [cytosol] <=> GP1calpha [Golgi apparatus] | several | - | - | -
MAR08897 | GP1c [cytosol] => GP1c [Golgi apparatus] | several | - | - | - Closed in the default model.
MAR08900 | GQ1balpha [cytosol] <=> GQ1balpha [Golgi apparatus] | several | - | - | -
MAR08902 | GQ1b [cytosol] => GQ1b [Golgi apparatus] | several | - | - | - Closed in the default model.
MAR08904 | GT1a [cytosol] => GT1a [Golgi apparatus] | several | - | - | - Closed in the default model.
MAR08920 | mannose [Golgi apparatus] => mannose [cytosol] | several | - | - | -
MAR09665 | AMP [Golgi apparatus] => AMP [cytosol] | several | - | - | - Closed in the default model.
MAR09666 | phosphatidate-LD-PC pool [Golgi apparatus] => phosphatidate-LD-PC pool [cytosol] | several | - | - | - Closed in the default model.
phosphatidate-LD-PC pool transport(Cytosol to Mitochondria) | phosphatidate-LD-PC pool [cytosol] => phosphatidate-LD-PC pool [mitochondria] | several | - | - | - Closed in the default model.
MAR09667 | n5m2masn [Golgi apparatus] <=> n5m2masn [cytosol] | several | - | - | -
MAR09648 | n5m2masn [cytosol] <=> n5m2masn [extracellular] | several | - | - | -
MAR09668 | glcnac-alpha-1,4-core 2 [Golgi apparatus] <=> glcnac-alpha-1,4-core 2 [cytosol] | several | - | - | -
MAR09655 | glcnac-alpha-1,4-core 2 [cytosol] <=> glcnac-alpha-1,4-core 2 [extracellular] | several | - | - | -
MAR09669 | core 5 [Golgi apparatus] => core 5 [cytosol] | several | - | - | - Closed in the default model.
MAR09660 | core 5 [cytosol] => core 5 [extracellular] | several | - | - | - Closed in the default model.
MAR09670 | core 7 [Golgi apparatus] => core 7 [cytosol] | several | - | - | - Closed in the default model.
MAR09661 | core 7 [cytosol] => core 7 [extracellular] | several | - | - | - Closed in the default model.
MAR09671 | core 8 [Golgi apparatus] => core 8 [cytosol] | several | - | - | - Closed in the default model.
MAR09662 | core 8 [cytosol] => core 8 [extracellular] | several | - | - | - Closed in the default model.
MAR07182 | G00032 [Golgi apparatus] => G00032 [extracellular] | several | - | - | -
MAR07330 | G00022 [Golgi apparatus] => G00022 [extracellular] | several | - | - | -
MAR07307 | (alpha-D-mannosyl)8-beta-D-mannosyl-diacetylchitobiosyl-L-asparagine (protein) [endoplasmic reticulum] => (alpha-D-mannosyl)8-beta-D-mannosyl-diacetylchitobiosyl-L-asparagine (protein) [Golgi apparatus] | several | - | - | - Closed in the default model.
MAR01809 | 5beta-cholestan-3alpha,7alpha,12alpha-triol [cytosol] <=> 5beta-cholestan-3alpha,7alpha,12alpha-triol [endoplasmic reticulum] | several | - | - | -
MAR00730 | ceramide pool [cytosol] <=> ceramide pool [endoplasmic reticulum] | several | - | VAPA or CERT1 or VAPB or CSNK1G2 or PPM1L or PRKD1 | 10856719
MAR00768 | glucosylceramide pool [cytosol] => glucosylceramide pool [endoplasmic reticulum] | several | - | CERT1 | 10856719 Closed in the default model.
MAR00966 | 5(S)-HETE [cytosol] => 5(S)-HETE [endoplasmic reticulum] | several | - | - | - Closed in the default model.
MAR01143 | 5-oxo-6-trans-LTB4 [cytosol] <=> 5-oxo-6-trans-LTB4 [endoplasmic reticulum] | several | - | - | -
MAR01189 | 5-oxo-(6E)-12-epi-LTB4 [cytosol] <=> 5-oxo-(6E)-12-epi-LTB4 [endoplasmic reticulum] | several | - | - | -
MAR01240 | 10,11-dihydro-20-trihydroxy-LTB4 [endoplasmic reticulum] => 10,11-dihydro-20-trihydroxy-LTB4 [cytosol] | several | - | - | - Closed in the default model.
MAR01252 | 20-CoA-20-oxo-LTB4 [cytosol] => 20-CoA-20-oxo-LTB4 [endoplasmic reticulum] | several | - | - | - Closed in the default model.
MAR01269 | 10,11-dihydro-LTB4-CoA [cytosol] => 10,11-dihydro-LTB4-CoA [endoplasmic reticulum] | several | - | - | - Closed in the default model.
MAR01392 | 2 H+ [cytosol] + prostaglandin G1 [cytosol] => H2O [endoplasmic reticulum] + prostaglandin H1 [cytosol] | several | 1.14.99.1 | PTGS2 or PTGS1 | - Closed in the default model.
MAR01937 | pregnenolone [cytosol] => pregnenolone [endoplasmic reticulum] | several | - | - | - Closed in the default model.
MAR01998 | cortisol [cytosol] <=> cortisol [endoplasmic reticulum] | several | - | - | -
MAR02039 | estrone [cytosol] => estrone [endoplasmic reticulum] | several | - | - | - Closed in the default model.
MAR02066 | estrone-2,3-quinone [cytosol] <=> estrone-2,3-quinone [endoplasmic reticulum] | several | - | - | -
MAR02081 | estrone-3,4-quinone [cytosol] <=> estrone-3,4-quinone [endoplasmic reticulum] | several | - | - | -
MAR02092 | 17beta-estradiol-3,4-quinone [cytosol] <=> 17beta-estradiol-3,4-quinone [endoplasmic reticulum] | several | - | - | -
MAR02103 | 17beta-estradiol-2,3-quinone [cytosol] <=> 17beta-estradiol-2,3-quinone [endoplasmic reticulum] | several | - | - | -
MAR02554 | leukotriene B5 [cytosol] <=> leukotriene B5 [endoplasmic reticulum] | several | - | - | -
MAR03953 | 6-phospho-D-gluconate [cytosol] <=> 6-phospho-D-gluconate [endoplasmic reticulum] | several | - | - | -
MAR04846 | AMP [cytosol] + ATP [endoplasmic reticulum] => AMP [endoplasmic reticulum] + ATP [cytosol] | several | - | - | 14598172, 18406340, 9759482 Closed in the default model.
MAR04856 | glucose-6-phosphate [cytosol] <=> glucose-6-phosphate [endoplasmic reticulum] | several | - | GPI or SLC37A4 | 11879177, 12062448
MAR04876 | ribose-5-phosphate [cytosol] <=> ribose-5-phosphate [endoplasmic reticulum] | several | - | - | -
MAR04877 | ribulose-5-phosphate [cytosol] <=> ribulose-5-phosphate [endoplasmic reticulum] | several | - | - | 16756494
MAR04878 | UDP-glucose [cytosol] => UDP-glucose [endoplasmic reticulum] | several | - | - | 7050120 Closed in the default model.
MAR04883 | H2O [cytosol] => H2O [endoplasmic reticulum] | several | - | - | 3888072, 4684694 Closed in the default model.
MAR04894 | O2 [cytosol] <=> O2 [endoplasmic reticulum] | several | - | - | -
MAR04906 | ADP [endoplasmic reticulum] + ATP [cytosol] => ADP [cytosol] + ATP [endoplasmic reticulum] | several | - | NME1-NME2 or NME3 or NME4 or NME5 or NME7 or AK9 or NME6 or NME1 or NME2 | 1459, 18406340, 8132483, 14598172
MAR04913 | CoA [cytosol] => CoA [endoplasmic reticulum] | several | - | - | 14598172 Closed in the default model.
MAR04917 | CO2 [cytosol] <=> CO2 [endoplasmic reticulum] | several | - | - | 3888072, 911815
MAR04941 | CMP [cytosol] <=> CMP [endoplasmic reticulum] | several | - | - | 7325681
MAR05012 | N-acetyl-D-mannosamine [endoplasmic reticulum] => N-acetyl-D-mannosamine [extracellular] | several | - | - | -
MAR05205 | apoA1 [cytosol] => apoA1 [endoplasmic reticulum] | several | - | - | 12006608
MAR05245 | VLDL [endoplasmic reticulum] => VLDL [extracellular] | several | - | - | - Closed in the default model.
MAR00006 | VLDL => 10385 TAG-VLDL pool + VLDL remnant | extracellular | 3.1.1.34, 3.1.1.23 | MGLL or ABHD12 or SDC1 or HSPG2 or ABHD6 or LPL or GPIHBP1 | - Closed in the default model.
MAR00007 | H2O + TAG-VLDL pool => 1,2-diacylglycerol-VLDL pool + fatty acid-VLDL pool | extracellular | 3.1.1.34 | LPL | - Closed in the default model.
MAR00008 | 1,2-diacylglycerol-VLDL pool + H2O => 1-acylglycerol-VLDL pool + fatty acid-VLDL pool | extracellular | 3.1.1.34 | LPL | - Closed in the default model.
MAR00009 | 1-acylglycerol-VLDL pool [extracellular] => 1-acylglycerol-VLDL pool [cytosol] | several | - | - | - Closed in the default model.
Triacylglycerol Transport | TAG-VLDL pool [extracellular] => TAG-VLDL pool [cytosol] | several | 3.1.6.2 | - | - Closed in the default model.
Export of Triglyceride | TAG-VLDL pool [cytosol] => TAG-VLDL pool [extracellular] | several | - | - | - Closed in the default model.
TAG-VLDL pool transport (Cytosol to Endoplasmic reticulum) | TAG-VLDL pool [cytosol] => TAG-VLDL pool [endoplasmic reticulum] | several | - | - | - Closed in the default model.
MAR05241 | VLDL remnant [extracellular] => VLDL remnant [lysosome] | several | - | LDLR | -
MAR05342 | H+ [cytosol] + Pi [cytosol] <=> H+ [endoplasmic reticulum] + Pi [endoplasmic reticulum] | several | - | SLC17A7 or SLC17A3 | 8691743
MAR05347 | PPi [cytosol] => PPi [endoplasmic reticulum] | several | - | - | 3031070, 6253473 Closed in the default model.
MAR05354 | CDP-choline [cytosol] => CDP-choline [endoplasmic reticulum] | several | - | - | - Closed in the default model.
MAR06386 | glucose-6-phosphate [cytosol] + Pi [endoplasmic reticulum] => glucose-6-phosphate [endoplasmic reticulum] + Pi [cytosol] | several | - | SLC37A4 | 12811562
MAR06387 | Na+ [cytosol] + Pi [cytosol] => Na+ [endoplasmic reticulum] + Pi [endoplasmic reticulum] | several | - | - | 17466261 Closed in the default model.
MAR06388 | Pi [endoplasmic reticulum] + PPi [cytosol] => Pi [cytosol] + PPi [endoplasmic reticulum] | several | - | - | 8691743 Closed in the default model.
MAR06425 | alpha-tocotrienol [cytosol] => alpha-tocotrienol [endoplasmic reticulum] | several | - | - | - Closed in the default model.
MAR06430 | 13-carboxy-alpha-tocotrienol [endoplasmic reticulum] => 13-carboxy-alpha-tocotrienol [cytosol] | several | - | - | - Closed in the default model.
MAR06431 | 13-carboxy-alpha-tocotrienol [cytosol] => 13-carboxy-alpha-tocotrienol [mitochondria] | several | - | - | -
MAR06445 | 13-carboxy-gamma-tocotrienol [endoplasmic reticulum] => 13-carboxy-gamma-tocotrienol [cytosol] | several | - | - | - Closed in the default model.
MAR06446 | 13-carboxy-gamma-tocotrienol [cytosol] => 13-carboxy-gamma-tocotrienol [mitochondria] | several | - | - | - Closed in the default model.
MAR06463 | gamma-tocopherol [cytosol] => gamma-tocopherol [endoplasmic reticulum] | several | - | - | - Closed in the default model.
MAR06468 | 13-carboxy-gamma-tocopherol [cytosol] => 13-carboxy-gamma-tocopherol [endoplasmic reticulum] | several | - | - | - Closed in the default model.
MAR06475 | alpha-tocopherol [cytosol] => alpha-tocopherol [endoplasmic reticulum] | several | - | - | - Closed in the default model.
MAR06480 | 13-carboxy-alpha-tocopherol [endoplasmic reticulum] => 13-carboxy-alpha-tocopherol [cytosol] | several | - | - | - Closed in the default model.
MAR06481 | 13-carboxy-alpha-tocopherol [cytosol] => 13-carboxy-alpha-tocopherol [mitochondria] | several | - | - | -
MAR07257 | dolichyl-phosphate [endoplasmic reticulum] => dolichyl-phosphate [cytosol] | several | - | - | -
MAR07262 | dolichol [cytosol] <=> dolichol [endoplasmic reticulum] | several | - | - | -
MAR07272 | dolichyl-phosphate-D-mannose [cytosol] => dolichyl-phosphate-D-mannose [endoplasmic reticulum] | several | - | - | -
MAR07273 | G00006 [cytosol] => G00006 [endoplasmic reticulum] | several | - | - | -
MAR07766 | SAM [cytosol] => SAM [endoplasmic reticulum] | several | - | - | - Closed in the default model.
MAR07768 | SAH [cytosol] => SAH [endoplasmic reticulum] | several | - | - | - Closed in the default model.
MAR07772 | NAD+ [endoplasmic reticulum] => NAD+ [cytosol] | several | - | - | - Closed in the default model.
MAR07776 | NADH [cytosol] => NADH [endoplasmic reticulum] | several | - | - | - Closed in the default model.
MAR07778 | NADP+ [endoplasmic reticulum] => NADP+ [cytosol] | several | - | - | - Closed in the default model.
MAR07780 | NADPH [cytosol] => NADPH [endoplasmic reticulum] | several | - | - | - Closed in the default model.
MAR07789 | FADH2 [cytosol] => FADH2 [endoplasmic reticulum] | several | - | - | -
MAR07791 | FAD [endoplasmic reticulum] => FAD [cytosol] | several | - | - | -
MAR07929 | 11-deoxycortisol [cytosol] => 11-deoxycortisol [endoplasmic reticulum] | several | - | - | - Closed in the default model.
MAR07933 | 11-deoxycorticosterone [cytosol] => 11-deoxycorticosterone [endoplasmic reticulum] | several | - | - | - Closed in the default model.
MAR07947 | pregnenolone sulfate [cytosol] => pregnenolone sulfate [endoplasmic reticulum] | several | - | - | - Closed in the default model.
MAR07953 | dehydroepiandrosterone [cytosol] => dehydroepiandrosterone [endoplasmic reticulum] | several | - | - | - Closed in the default model.
MAR07956 | testosterone [cytosol] => testosterone [endoplasmic reticulum] | several | - | - | - Closed in the default model.
MAR07960 | 6beta-hydroxytestosterone [cytosol] => 6beta-hydroxytestosterone [endoplasmic reticulum] | several | - | - | - Closed in the default model.
MAR07963 | estrone-glucuronide [cytosol] => estrone-glucuronide [endoplasmic reticulum] | several | - | - | - Closed in the default model.
MAR07966 | androsterone-glucuronide [cytosol] <=> androsterone-glucuronide [endoplasmic reticulum] | several | - | - | -
MAR07969 | estradiol-17beta [cytosol] => estradiol-17beta [endoplasmic reticulum] | several | - | - | - Closed in the default model.
MAR07981 | etiocholan-3alpha-ol-17-one 3-glucuronide [cytosol] <=> etiocholan-3alpha-ol-17-one 3-glucuronide [endoplasmic reticulum] | several | - | - | -
MAR07983 | estriol [cytosol] <=> estriol [endoplasmic reticulum] | several | - | - | -
MAR07985 | 16-glucuronide-estriol [cytosol] => 16-glucuronide-estriol [endoplasmic reticulum] | several | - | - | - Closed in the default model.
MAR07988 | 5-alpha-dihydrotestosterone [cytosol] => 5-alpha-dihydrotestosterone [endoplasmic reticulum] | several | - | - | - Closed in the default model.
MAR07989 | 5alpha-dihydrotestosterone-glucuronide [cytosol] => 5alpha-dihydrotestosterone-glucuronide [endoplasmic reticulum] | several | - | - | - Closed in the default model.
MAR08030 | N6,N6,N6-trimethyl-L-lysine [endoplasmic reticulum] => N6,N6,N6-trimethyl-L-lysine [cytosol] | several | - | - | -
Transport of N6, N6, N6-Trimethyl-L-Lysine, Diffusion | N6,N6,N6-trimethyl-L-lysine [cytosol] <=> N6,N6,N6-trimethyl-L-lysine [extracellular] | several | - | - | -
MAR08058 | ebastine [cytosol] => ebastine [endoplasmic reticulum] | several | - | - | - Closed in the default model.
MAR08060 | hydroxylated-ebastine [cytosol] => hydroxylated-ebastine [endoplasmic reticulum] | several | - | - | - Closed in the default model.
MAR08234 | sphingosine-1-phosphate [cytosol] <=> sphingosine-1-phosphate [endoplasmic reticulum] | several | - | - | -
MAR08236 | sphingosine [cytosol] <=> sphingosine [endoplasmic reticulum] | several | - | - | -
MAR08239 | sphinganine-1-phosphate [cytosol] <=> sphinganine-1-phosphate [endoplasmic reticulum] | several | - | - | -
MAR08347 | L-gulono-1,4-lactone [cytosol] => L-gulono-1,4-lactone [endoplasmic reticulum] | several | - | - | - Closed in the default model.
MAR08350 | D-glucurono-6,3-lactone [cytosol] => D-glucurono-6,3-lactone [endoplasmic reticulum] | several | - | - | - Closed in the default model.
MAR08351 | L-gulonate [endoplasmic reticulum] => L-gulonate [cytosol] | several | - | - | -
MAR08358 | acetaldehyde [cytosol] <=> acetaldehyde [endoplasmic reticulum] | several | - | - | -
MAR08382 | glucosaminyl-acylphosphatidylinositol [cytosol] => glucosaminyl-acylphosphatidylinositol [endoplasmic reticulum] | several | - | - | -
MAR08594 | androsterone [cytosol] <=> androsterone [endoplasmic reticulum] | several | - | - | -
MAR08715 | retinoyl-glucuronide [endoplasmic reticulum] => retinoyl-glucuronide [cytosol] | several | - | - | -
MAR08714 | retinoyl-glucuronide [cytosol] => retinoyl-glucuronide [extracellular] | several | - | - | -
MAR08716 | 13-cis-retinoate [cytosol] => 13-cis-retinoate [endoplasmic reticulum] | several | - | - | -
MAR08719 | 13-cis-retinoyl-glucuronide [endoplasmic reticulum] => 13-cis-retinoyl-glucuronide [cytosol] | several | - | - | - Closed in the default model.
MAR08718 | 13-cis-retinoyl-glucuronide [cytosol] => 13-cis-retinoyl-glucuronide [extracellular] | several | - | - | -
MAR08851 | testosterone glucuronide [cytosol] => testosterone glucuronide [endoplasmic reticulum] | several | - | - | - Closed in the default model.
MAR08855 | thromboxane A2 [cytosol] => thromboxane A2 [endoplasmic reticulum] | several | - | - | - Closed in the default model.
MAR08906 | 4-hydroxy-17beta-estradiol [cytosol] => 4-hydroxy-17beta-estradiol [endoplasmic reticulum] | several | - | - | - Closed in the default model.
MAR08919 | mannose [endoplasmic reticulum] => mannose [cytosol] | several | - | - | -
MAR09625 | 1,2-diacylglycerol-LD-PE pool [endoplasmic reticulum] => 1,2-diacylglycerol-LD-PE pool [cytosol] | several | - | - | -
MAR09627 | LacCer pool [endoplasmic reticulum] => LacCer pool [cytosol] | several | - | - | - Closed in the default model.
MAR09640 | LacCer pool [cytosol] <=> LacCer pool [extracellular] | several | - | - | -
MAR08202 | LacCer pool [cytosol] <=> LacCer pool [lysosome] | several | - | - | -
MAR08145 | LacCer pool [cytosol] <=> LacCer pool [Golgi apparatus] | several | - | - | -